One subsystem of EMBL GEMs Intestinimonas butyriciproducens AF211, a genome-scale metabolic model of Intestinimonas butyriciproducens AF211: 16 reactions and 11 genes.
The model file names no subsystems; reactions are grouped by the subsystem or pathway that their identifiers have in BiGG, VMH, KEGG or MetaCyc, so a group may be only a fragment of its pathway.

- H+ + 2 Pyruvate → (S)-2-Acetolactate + CO2 in the cytosol. Acetolactate synthase (EC 2.2.1.6), encoded by WP_058117096.1 or (WP_058117095.1 and WP_058117096.1).
- (R)-2,3-Dihydroxy-3-methylbutanoate + NADP+ ⇌ (S)-2-Acetolactate + H+ + NADPH in the cytosol. Ketol-acid reductoisomerase (2,3-dihydroxy-3-methylbutanoate) (EC 1.1.1.86), encoded by ilvC [WP_033117462_1].
- (R)-2,3-Dihydroxy-3-methylbutanoate → 3-Methyl-2-oxobutanoate + H2O in the cytosol. Dihydroxy-acid dehydratase (2,3-dihydroxy-3-methylbutanoate) (EC 4.2.1.9), encoded by ilvD [WP_058117092_1] or WP_058117317.1.
- 3-Methyl-2-oxobutanoate + Acetyl-CoA + H2O → 3-Carboxy-3-hydroxy-4-methylpentanoate + CoA + H+ in the cytosol. 2-isopropylmalate synthase (EC 2.3.3.13), encoded by WP_058117832.1.
- 2-Isopropylmaleate + H2O ⇌ 3-Carboxy-3-hydroxy-4-methylpentanoate in the cytosol. 2-isopropylmalate hydratase (EC 4.2.1.33), encoded by WP_058117706.1 and WP_058117707.1.
- 2-Oxoglutarate + L-Valine ⇌ 3-Methyl-2-oxobutanoate + L-Glutamate in the cytosol. Valine transaminase (EC 2.6.1.6), encoded by SRB521_RS15055 [WP_033119397_1].
- 2-Oxoglutarate + L-Isoleucine ⇌ (S)-3-Methyl-2-oxopentanoate + L-Glutamate in the cytosol. Isoleucine transaminase (EC 2.6.1.42), encoded by SRB521_RS15055 [WP_033119397_1].
- 2-Oxoglutarate + L-Leucine ⇌ 4-Methyl-2-oxopentanoate + L-Glutamate in the cytosol. Leucine transaminase (EC 2.6.1.67), encoded by SRB521_RS15055 [WP_033119397_1].
- 4-Methyl-2-oxopentanoate + L-Glutamate → 2-Oxoglutarate + L-Leucine in the cytosol. Leucine transaminase (irreversible) (EC 2.6.1.67), no gene assigned.
- 3-Carboxy-2-hydroxy-4-methylpentanoate + NAD+ → 3-Carboxy-4-methyl-2-oxopentanoate + H+ + NADH in the cytosol. 3-isopropylmalate dehydrogenase (EC 1.1.1.85), encoded by leuB [WP_058117708_1].
- 3-Carboxy-4-methyl-2-oxopentanoate + H+ → 4-Methyl-2-oxopentanoate + CO2 in the cytosol. 2-Oxo-4-methyl-3-carboxypentanoate decarboxylation (EC 1.1.1.85), spontaneous (no gene).
- 3-Carboxy-2-hydroxy-4-methylpentanoate ⇌ 2-Isopropylmaleate + H2O in the cytosol. 3-isopropylmalate dehydratase (EC 4.2.1.33), encoded by WP_058117706.1 and WP_058117707.1.
- L-Threonine → 2-Oxobutanoate + Ammonium in the cytosol. L-threonine deaminase (EC 4.3.1.19), encoded by WP_058117084.1.
- 2-Oxobutanoate + H+ + Pyruvate → (S)-2-Aceto-2-hydroxybutanoate + CO2 in the cytosol. 2-aceto-2-hydroxybutanoate synthase (EC 2.2.1.6), encoded by WP_058117095.1 and WP_058117096.1.
- (S)-2-Aceto-2-hydroxybutanoate + H+ + NADPH ⇌ (R)-2,3-Dihydroxy-3-methylpentanoate + NADP+ in the cytosol. Ketol-acid reductoisomerase (2-Acetolactate) (EC 1.1.1.86), encoded by ilvC [WP_033117462_1].
- (R)-2,3-Dihydroxy-3-methylpentanoate → (S)-3-Methyl-2-oxopentanoate + H2O in the cytosol. Dihydroxy-acid dehydratase (2,3-dihydroxy-3-methylpentanoate) (EC 4.2.1.9), encoded by ilvD [WP_058117092_1] or WP_058117317.1.

Subsystem: Valine, leucine, and isoleucine metabolism